A KEGG organism pathway
Organism: Escherichia coli O55:H7 RM12579 (EPEC) (Prokaryotes > Bacteria > Enterobacteria > Escherichia)
The steps and any description are KEGG's general ones. This genome's genes are matched to them by orthology.
Only part of this genome's gene assignments is listed here.

Interactions and regulation (reference wiring, genes placed by orthology)
  Key: -> activation, -| inhibition, => induced expression, =| repressed expression, --- binding, -+- dissociation, ..> indirect effect, -/- lost interaction, ... state change.
  Orthophosphate is linked to phoR (relation type not given)
  Nitrate/Nitrite is linked to ECO55CA74_07290 [narX] and ECO55CA74_14805 [narQ] (relation type not given)
  Magnesium cation is linked to ECO55CA74_06865 [phoQ] (relation type not given)
  ECO55CA74_06865 [phoQ] -> ECO55CA74_06870 [phoP] (phosphorylation)
  Polymyxin B is linked to ECO55CA74_06865 [phoQ] (relation type not given)
  Potassium cation is linked to envZ (relation type not given)
  envZ -> ompR (phosphorylation)
  L-Fucose is linked to ECO55CA74_02285 [fusK] (relation type not given)
  ECO55CA74_02285 [fusK] -> ECO55CA74_02290 [fusR] (phosphorylation)
  ECO55CA74_02290 [fusR] =| ECO55CA74_21315 [ler]
  ECO55CA74_18210 [mzrA] -> envZ
  D-Glucose is linked to the complex of ECO55CA74_13650 [rcsC] + rcsF (relation type not given)
  the complex of ECO55CA74_13650 [rcsC] + rcsF -> ECO55CA74_13640 [rcsD] (phosphorylation)
  ECO55CA74_13640 [rcsD] -> rcsA (phosphorylation)
  Fe3+ is linked to ECO55CA74_23670 [basS] (relation type not given)
  Copper is linked to ECO55CA74_03575 [cusS] (relation type not given)
  Trimethylamine N-oxide is linked to ECO55CA74_06000 [torS] (relation type not given)
  L-Noradrenaline/L-Adrenaline -> ECO55CA74_17860 [qseC]
  ECO55CA74_17860 [qseC] -> ECO55CA74_17855 [qseB] (phosphorylation)
  ECO55CA74_17855 [qseB] => fliA; ECO55CA74_11285 [motA]; ECO55CA74_11295 [flhD]; ECO55CA74_11290 [flhC]
  Potassium cation -> ECO55CA74_04145 [kdpD]
  ECO55CA74_04145 [kdpD] -> ECO55CA74_04140 [kdpE] (phosphorylation)
  ECO55CA74_04140 [kdpE] => ECO55CA74_04155 [kdpB]
  Ubiquinone/Menaquinone/2-Demethylmenaquinone -| ECO55CA74_18780 [arcB]
  ECO55CA74_18780 [arcB] -> ECO55CA74_25090 [arcA] (phosphorylation)
  Zinc cation/Lead is linked to ECO55CA74_23075 [zraS] (relation type not given)
  Nitrogen is linked to glnL (relation type not given)
  glnL -> glnG (phosphorylation)
  glnG => glnA
  L-Noradrenaline/L-Adrenaline is linked to ECO55CA74_17860 [qseC] (relation type not given)
  ECO55CA74_17860 [qseC] -> ECO55CA74_15275 [glrK] (indirect effect)
  ECO55CA74_15275 [glrK] -> ECO55CA74_15265 [glrR] (phosphorylation)
  the complex of ECO55CA74_11275 [cheA] + ECO55CA74_18090 [aer]/ECO55CA74_24860 [tsr]/ECO55CA74_08715 [trg] -> ECO55CA74_11245 [cheB] (phosphorylation)
  ECO55CA74_11245 [cheB] -| ECO55CA74_18090 [aer]/ECO55CA74_24860 [tsr]/ECO55CA74_08715 [trg] (demethylation)
  ECO55CA74_11250 [cheR] -> ECO55CA74_18090 [aer]/ECO55CA74_24860 [tsr]/ECO55CA74_08715 [trg] (methylation)
  Citrate is linked to dpiB (relation type not given)
  dpiB -> dpiA (phosphorylation)
  dpiA => ECO55CA74_03835 [citC]; ECO55CA74_03825 [citE]; ECO55CA74_03820 [citF]; citX; citG
  Fumarate is linked to ECO55CA74_23735 [dcuS] (relation type not given)

Genes
  ECO55CA74_09015: malate dehydrogenase [K00027; EC 1.1.1.38]
  ECO55CA74_23900: fumarate reductase flavoprotein subunit [K00244; EC 1.3.5.1]
  ECO55CA74_23895: fumarate reductase iron-sulfur subunit [K00245; EC 1.3.5.1]
  ECO55CA74_23890: fumarate reductase subunit C [K00246]
  ECO55CA74_23885: fumarate reductase subunit D [K00247]
  ECO55CA74_07300: nitrate reductase, alpha subunit [K00370; EC 1.7.5.1, 1.7.99.-]
  ECO55CA74_08955: nitrate reductase 2, alpha subunit [K00370; EC 1.7.5.1, 1.7.99.-]
  ECO55CA74_07305: nitrate reductase, beta subunit [K00371; EC 1.7.5.1, 1.7.99.-]
  ECO55CA74_08950: nitrate reductase 2, beta subunit [K00371; EC 1.7.5.1, 1.7.99.-]
  ECO55CA74_07315: Respiratory nitrate reductase, gamma subunit [K00374; EC 1.7.5.1, 1.7.99.-]
  ECO55CA74_08940: nitrate reductase 2, gamma subunit [K00374; EC 1.7.5.1, 1.7.99.-]
  ECO55CA74_04385: cyd operon protein YbgT [K00424; EC 7.1.1.7]
  ECO55CA74_04375: cytochrome d terminal oxidase subunit 1 [K00425; EC 7.1.1.7]
  ECO55CA74_05920: cytochrome bd-II oxidase subunit 1 [K00425; EC 7.1.1.7]
  ECO55CA74_04380: cytochrome d ubiquinol oxidase subunit 2 [K00426; EC 7.1.1.7]
  ECO55CA74_05925: cytochrome bd-II oxidase subunit 2 [K00426; EC 7.1.1.7]
  ECO55CA74_11250: chemotaxis methyltransferase CheR [K00575; EC 2.1.1.80]
  ECO55CA74_16675: putative acyltransferase [K00626; EC 2.3.1.9]
  ECO55CA74_00815: PII uridylyl-transferase [K00990; EC 2.7.7.59]
  ECO55CA74_04540: acyl-CoA thioesterase [K01051; EC 3.1.1.11]
  ECO55CA74_02370: alkaline phosphatase [K01077; EC 3.1.3.1]
  ECO55CA74_02915: glutaminase [K01425; EC 3.5.1.2]
  ECO55CA74_09260: glutaminase [K01425; EC 3.5.1.2]
  ampC (ECO55CA74_23880): beta-lactamase/D-alanine carboxypeptidase [K01467; EC 3.5.2.6]
  ECO55CA74_04155: potassium-transporting ATPase subunit B [K01547; EC 7.2.2.6]
  ECO55CA74_03820: citrate lyase, alpha subunit [K01643; EC 2.8.3.10]
  ECO55CA74_03825: citrate lyase beta chain [K01644; EC 4.1.3.34]
  ECO55CA74_21975: UDP-N-acetylglucosamine 2-epimerase [K01791; EC 5.1.3.14]
  ECO55CA74_03835: citrate lyase synthetase [K01910; EC 6.2.1.22]
  glnA (ECO55CA74_22365): glutamine synthetase [K01915; EC 6.3.1.2]
  dnaA (ECO55CA74_21570): chromosomal replication initiation protein [K02313]
  ECO55CA74_11290: transcriptional activator FlhC [K02402]
  ECO55CA74_11295: transcriptional activator FlhD [K02403]
  fliA (ECO55CA74_11415): RNA polymerase sigma factor FliA [K02405]
  wecC (ECO55CA74_21980): UDP-N-acetyl-D-mannosamine dehydrogenase [K02472; EC 1.1.1.336]
  ECO55CA74_11285: flagellar motor protein MotA [K02556]
  ECO55CA74_11275: chemotaxis protein CheA [K03407; EC 2.7.13.3]
  ECO55CA74_11245: chemotaxis-specific methylesterase [K03412; EC 3.1.1.61, 3.5.1.44]
  torD (ECO55CA74_06025): chaperone protein TorD [K03533]
  ECO55CA74_18090: Aerotaxis receptor [K03776]
  ECO55CA74_00795: serine endoprotease [K04771; EC 3.4.21.107]
  ECO55CA74_24860: methyl-accepting chemotaxis protein I [K05874]
  ECO55CA74_08715: methyl-accepting chemotaxis protein III, ribose sensor receptor [K05876]
  citX (ECO55CA74_03815): 2'-(5''-triphosphoribosyl)-3'-dephospho-CoA:apo-citrate lyase [K05964; EC 2.7.7.61]
  citG (ECO55CA74_03810): triphosphoribosyl-dephospho-CoA synthase [K05966; EC 2.4.2.52]
  rcsF (ECO55CA74_00965): RcsF protein [K06080]
  ECO55CA74_05895: hydrogenase 1 large subunit [K06281; EC 1.12.99.6]
  ECO55CA74_17725: hydrogenase 2 large subunit [K06281; EC 1.12.99.6]
  ECO55CA74_05890: hydrogenase 1, small subunit [K06282; EC 1.12.99.6]
  ECO55CA74_17740: hydrogenase 2 small subunit [K06282; EC 1.12.99.6]
  ECO55CA74_11640: hydroxyisourate hydrolase [K07127; EC 3.5.2.17]
  ECO55CA74_05725: chaperone [K07346]
  ECO55CA74_06205: Gram-negative pili assembly chaperone [K07346]
  ECO55CA74_09155: F9 fimbriae chaperone [K07346]
  ECO55CA74_20520: long polar fimbrial chaperone LpfB [K07346]
  ECO55CA74_24650: chaperone protein FimC [K07346]
  ECO55CA74_00095: fimbrial outer membrane usher protein [K07347]
  ECO55CA74_00685: putative fimbrial outer membrane usher protein [K07347]
  ECO55CA74_06200: outer membrane usher protein [K07347]
  ECO55CA74_09150: Fimbrial usher family protein [K07347]
  ECO55CA74_12735: fimbrial outer membrane usher protein [K07347]
  ECO55CA74_18450: putative outer membrane protein [K07347]
  ECO55CA74_20515: long polar fimbrial outer membrane usher protein LpfC [K07347]
  ECO55CA74_24655: Export and assembly outer membrane protein of type 1 fimbriae [K07347]
  phoR (ECO55CA74_02455): phosphate regulon sensor protein [K07636; EC 2.7.13.3]
  ECO55CA74_06865: sensor protein PhoQ [K07637; EC 2.7.13.3]
  envZ (ECO55CA74_19580): osmolarity sensor protein [K07638; EC 2.7.13.3]
  ECO55CA74_09835: sensor protein RstB [K07639; EC 2.7.13.3]
  cpxA (ECO55CA74_22610): two-component sensor protein [K07640; EC 2.7.13.3]
  ECO55CA74_25080: sensory histidine kinase CreC [K07641; EC 2.7.13.3]
  ECO55CA74_12530: signal transduction histidine-protein kinase BaeS [K07642; EC 2.7.13.3]
  ECO55CA74_23670: sensor protein BasS/PmrB [K07643; EC 2.7.13.3]
  ECO55CA74_03575: sensor kinase CusS [K07644; EC 2.7.13.3]
  ECO55CA74_17860: sensor protein QseC [K07645; EC 2.7.13.3]
  ECO55CA74_04145: sensor protein KdpD [K07646; EC 2.7.13.3]
  ECO55CA74_06000: hybrid sensory histidine kinase TorS [K07647; EC 2.7.13.3]
  ECO55CA74_18780: aerobic respiration control sensor protein ArcB [K07648; EC 2.7.13.3]
  ompR (ECO55CA74_19585): two-component system, OmpR family, phosphate regulon response regulator OmpR [K07659]
  ECO55CA74_06870: DNA-binding transcriptional regulator PhoP [K07660]
  ECO55CA74_17855: DNA-binding transcriptional regulator QseB [K07666]
  ECO55CA74_04140: DNA-binding transcriptional activator KdpE [K07667]
  ECO55CA74_07290: nitrate/nitrite sensor protein NarX [K07673; EC 2.7.13.3]
  ECO55CA74_14805: nitrate/nitrite sensor protein NarQ [K07674; EC 2.7.13.3]
  ECO55CA74_21400: sensory histidine kinase UhpB [K07675; EC 2.7.13.3]
  ECO55CA74_13640: phosphotransfer intermediate protein in two-component regulatory system with RcsBC [K07676; EC 2.7.13.3]
  ECO55CA74_13650: hybrid sensory kinase in two-component regulatory system with RcsB and YojN [K07677; EC 2.7.13.3]
  ECO55CA74_16390: hybrid sensory histidine kinase BarA [K07678; EC 2.7.13.3]
  ECO55CA74_14400: hybrid sensory histidine kinase in two-component regulatory system with EvgA [K07679; EC 2.7.13.3]
  dpiB (ECO55CA74_03840): sensor histidine kinase DpiB [K07700; EC 2.7.13.3]
  ECO55CA74_23735: sensory histidine kinase DcuS [K07701; EC 2.7.13.3]
  dpiA (ECO55CA74_03845): two-component system, CitB family, response regulator CitB [K07702]
  glnL (ECO55CA74_22360): nitrogen regulation protein NR(II) [K07708; EC 2.7.13.3]
  ECO55CA74_23075: sensor protein ZraS [K07709; EC 2.7.13.3]
  ECO55CA74_15275: 2-component sensor protein [K07711; EC 2.7.13.3]
  glnG (ECO55CA74_22355): two-component system, NtrC family, nitrogen regulation response regulator GlnG [K07712]
  ECO55CA74_15265: response regulator GlrR [K07715]
  ECO55CA74_25090: two-component response regulator [K07773]
  rcsA (ECO55CA74_11560): colanic acid capsular biosynthesis activation protein A [K07781]
  ECO55CA74_11385: DNA-binding transcriptional activator SdiA [K07782]
  uhpT (ECO55CA74_21390): MFS transporter, OPA family, hexose phosphate transport protein UhpT [K07784]
  ECO55CA74_12520: multidrug efflux system subunit MdtC [K07789]
  zraP (ECO55CA74_23070): zinc resistance protein [K07803]
  ECO55CA74_13825: UDP-4-amino-4-deoxy-L-arabinose--oxoglutarate aminotransferase [K07806; EC 2.6.1.87]
  ECO55CA74_06020: trimethylamine N-oxide reductase I catalytic subunit [K07811; EC 1.7.2.3]
  ECO55CA74_08985: formate dehydrogenase N, nitrate-inducible, alpha subunit [K08348; EC 1.17.5.3]
  ECO55CA74_08990: nitrate-inducible formate dehydrogenase-N alpha subunit [K08348; EC 1.17.5.3]
  ECO55CA74_08995: formate dehydrogenase, nitrate-inducible, iron-sulfur subunit [K08349]
  ECO55CA74_09060: D-alanyl-D-alanine dipeptidase [K08641; EC 3.4.13.22]
  ECO55CA74_04020: glutamate and aspartate transporter subunit [K10001]
  ECO55CA74_04015: glutamate/aspartate ABC transporter permease GltJ [K10003]
  ECO55CA74_04005: ATP-binding protein of glutamate-aspartate transport system [K10004; EC 7.4.2.1]
  ECO55CA74_19390: DNA-binding transcriptional dual regulator Crp [K10914]
  tolC (ECO55CA74_17930): outer membrane channel protein [K12340]
  ECO55CA74_05940: cryptic autophosphorylating protein tyrosine kinase Etk [K16692; EC 2.7.10.3]
  ECO55CA74_12430: tyrosine kinase [K16692; EC 2.7.10.3]
  ECO55CA74_02285: Integral membrane sensor signal transduction histidine kinase [K20263; EC 2.7.13.3]
  ECO55CA74_02290: response regulator [K20264]
  ECO55CA74_21315: hypothetical protein [K20552]
  ECO55CA74_05930: hypothetical protein [K22501; EC 7.1.1.7]
  etp (ECO55CA74_05945): phosphotyrosine-protein phosphatase [K25307; EC 3.1.3.48]
  ECO55CA74_12435: tyrosine phosphatase [K25307; EC 3.1.3.48]
  ECO55CA74_18210: EnvZ/OmpR regulon moderator [K25864]

Name of this pathway: Two-component system - Escherichia coli O55:H7 RM12579 (EPEC)
KEGG pathway elr02020
Class: Environmental Information Processing > Signal transduction
